One subsystem of recon2 (opencobra/cobratoolbox), a genome-scale metabolic model of an organism or community that the file does not name: 40 reactions and 77 genes.

1. alcohol dehydrogenase, forward rxn (ethanol -> acetaldehyde)
   ethanol + NAD(1-) → acetaldehyde + proton + NADH(2-)  (cytosol)
   Genes: HGNC:16354 or (HGNC:249 and HGNC:250) or (HGNC:249 and HGNC:251) or HGNC:249 or (HGNC:250 and HGNC:251) or HGNC:250 or HGNC:251 or HGNC:252 or HGNC:253 or HGNC:255 or HGNC:256 or HGNC:28697

2. aldehyde dehydrogenase (acetaldehyde, NAD), EC 1.2.1.3, 1.2.1.5
   acetaldehyde + water + NAD(1-) → acetate + 2 proton + NADH(2-)  (cytosol)
   Genes: HGNC:15472 or HGNC:402 or HGNC:403 or HGNC:405 or HGNC:407 or HGNC:409 or HGNC:410 or HGNC:411 or HGNC:412 or HGNC:877

3. acetyl-CoA synthetase, EC 6.2.1.1
   acetate + ATP(4-) + coenzyme A(4-) → acetyl-CoA(4-) + AMP(2-) + diphosphate(3-)  (cytosol)
   Genes: HGNC:15814 or HGNC:21298

4. glyceraldehyde-3-phosphate dehydrogenase, EC 1.2.1.12, 1.2.1.59
   glyceraldehyde 3-phosphate(2-) + NAD(1-) + hydrogenphosphate ⇌ 3-phosphonato-D-glyceroyl phosphate(4-) + proton + NADH(2-)  (cytosol)
   Genes: HGNC:24864 or HGNC:4141

5. acylphosphatase, EC 3.6.1.7
   3-phosphonato-D-glyceroyl phosphate(4-) + water → 3-phosphonato-D-glycerate(3-) + proton + hydrogenphosphate  (cytosol)
   Genes: HGNC:179 or HGNC:180 or HGNC:21385

6. phosphoglycerate kinase, EC 2.7.2.3
   3-phosphonato-D-glycerate(3-) + ATP(4-) ⇌ 3-phosphonato-D-glyceroyl phosphate(4-) + ADP(3-)  (cytosol)
   Genes: HGNC:8896 or HGNC:8898

7. Diphosphoglyceromutase, EC 5.4.2.4
   3-phosphonato-D-glyceroyl phosphate(4-) → 2,3-bisphosphonato-D-glycerate(5-) + proton  (cytosol)
   Genes: HGNC:1093 or HGNC:8888 or HGNC:8889

8. Diphosphoglycerate phosphatase
   2,3-bisphosphonato-D-glycerate(5-) + water → 3-phosphonato-D-glycerate(3-) + hydrogenphosphate  (cytosol)
   Genes: HGNC:1093 or HGNC:8888 or HGNC:8889

9. phosphoglycerate mutase, EC 5.4.2.1, 5.4.2.11, 5.4.2.12
   2-phosphonato-D-glycerate(3-) ⇌ 3-phosphonato-D-glycerate(3-)  (cytosol)
   Genes: HGNC:1093 or HGNC:8888 or HGNC:8889

10. pyruvate kinase, EC 2.7.1.40
   ADP(3-) + proton + phosphoenolpyruvate → ATP(4-) + pyruvate  (cytosol)
   Genes: HGNC:9021 or HGNC:9020 or HGNC:9021 or HGNC:9020 or HGNC:9021

11. hexokinase (D-glucose:ATP), EC 2.7.1.1, 2.7.1.2
   ATP(4-) + D-glucopyranose → ADP(3-) + D-glucopyranose 6-phosphate(2-) + proton  (cytosol)
   Genes: HGNC:23302 or HGNC:4195 or HGNC:4922 or HGNC:4923 or HGNC:4925

12. glucose-6-phosphate isomerase, EC 5.3.1.9
   D-glucopyranose 6-phosphate(2-) ⇌ D-fructose 6-phosphate(2-)  (cytosol)
   Genes: HGNC:4458

13. phosphofructokinase, EC 2.7.1.11
   ATP(4-) + D-fructose 6-phosphate(2-) → ADP(3-) + keto-D-fructose 1,6-bisphosphate + proton  (cytosol)
   Genes: HGNC:8878 or HGNC:8876 or HGNC:8878 and HGNC:8876 or HGNC:8878 and HGNC:8877 or HGNC:8877 or HGNC:8878 and HGNC:8876 or HGNC:8876 or HGNC:8876 and HGNC:8877 or HGNC:8877 and HGNC:8876

14. fructose-bisphosphate aldolase, EC 4.1.2.13
   keto-D-fructose 1,6-bisphosphate ⇌ glycerone phosphate(2-) + glyceraldehyde 3-phosphate(2-)  (cytosol)
   Genes: HGNC:414 or HGNC:417 or HGNC:418

15. triose-phosphate isomerase, EC 5.3.1.1
   glycerone phosphate(2-) ⇌ glyceraldehyde 3-phosphate(2-)  (cytosol)
   Genes: HGNC:12009

16. fructose-bisphosphatase, EC 3.1.3.11
   keto-D-fructose 1,6-bisphosphate + water → D-fructose 6-phosphate(2-) + hydrogenphosphate  (cytosol)
   Genes: HGNC:3606 or HGNC:3607

17. phosphoglucomutase, EC 5.4.2.2, 5.4.2.5, 5.4.2.8
   alpha-D-glucose 1-phosphate(2-) ⇌ D-glucopyranose 6-phosphate(2-)  (cytosol)
   Genes: HGNC:8905 or HGNC:8906

18. L-lactate dehydrogenase, EC 1.1.1.27
   (S)-lactate + NAD(1-) ⇌ proton + NADH(2-) + pyruvate  (cytosol)
   Genes: HGNC:21481 or HGNC:28335 or HGNC:30866 or (HGNC:6535 and HGNC:6541) or HGNC:6535 or HGNC:6541 or HGNC:6544

19. aldehyde dehydrogenase (acetaldehyde, NADP), EC 1.2.1.-, 1.2.1.4, 1.2.1.5
   acetaldehyde + water + NADP(3-) → acetate + 2 proton + NADPH(4-)  (cytosol)
   Genes: HGNC:15472 or HGNC:403 or HGNC:405 or HGNC:407 or HGNC:410 or HGNC:411 or HGNC:412

20. ethanol monooxygenase
   ethanol + proton + NADPH(4-) + dioxygen → acetaldehyde + 2 water + NADP(3-)  (cytosol)
   Genes: HGNC:2631

21. alcohol dehydrogenase (ethanol, NADP), forward reaction
   ethanol + NADP(3-) → acetaldehyde + proton + NADPH(4-)  (cytosol)
   Genes: HGNC:380

22. aldehyde dehydrogenase (acetylaldehyde, NAD), mitochondrial, EC 1.2.1.3, 1.2.1.5
   acetaldehyde + water + NAD(1-) → acetate + 2 proton + NADH(2-)  (mitochondrion)
   Genes: HGNC:404 or HGNC:407

23. acetyl-CoA synthetase, EC 6.2.1.1
   acetate + ATP(4-) + coenzyme A(4-) → acetyl-CoA(4-) + AMP(2-) + diphosphate(3-)  (mitochondrion)
   Genes: HGNC:16091

24. catalase A, peroxisomal (ethanol), EC 1.11.1.6
   ethanol + hydrogen peroxide → acetaldehyde + 2 water  (peroxisome)
   Genes: HGNC:1516

25. enolase, EC 4.2.1.11
   2-phosphonato-D-glycerate(3-) ⇌ water + phosphoenolpyruvate  (cytosol)
   Genes: HGNC:3350 or HGNC:3354 or HGNC:3354 or HGNC:3353

26. GTP:pyruvate O2-phosphotransferase Purine metabolism EC:2.7.1.40
   GDP(3-) + proton + phosphoenolpyruvate → GTP(4-) + pyruvate  (cytosol)
   Genes: HGNC:9020

27. Phosphoenolpyruvate carboxykinase (GTP)
   GTP(4-) + oxaloacetate(2-) → carbon dioxide + GDP(3-) + phosphoenolpyruvate  (cytosol)
   Genes: HGNC:8724

28. CTP:pyruvate O2-phosphotransferase EC:2.7.1.40
   CDP(3-) + proton + phosphoenolpyruvate → CTP(4-) + pyruvate  (cytosol)
   Genes: HGNC:9020

29. UTP:pyruvate O2-phosphotransferase EC:2.7.1.40
   proton + phosphoenolpyruvate + UDP(3-) → pyruvate + UTP(4-)  (cytosol)
   Genes: HGNC:9020

30. dATP:pyruvate O2-phosphotransferase Purine metabolism EC:2.7.1.40
   dADP(3-) + proton + phosphoenolpyruvate → dATP(4-) + pyruvate  (cytosol)
   Genes: HGNC:9020

31. Glycolysis / Glyconeogenesis EC:2.7.1.1, EC 2.7.1.2
   dATP(4-) + D-glucopyranose → dADP(3-) + D-glucopyranose 6-phosphate(2-) + proton  (cytosol)
   Genes: HGNC:4195 or HGNC:4922 or HGNC:4923 or HGNC:4925

32. dATP:pyruvate O2-phosphotransferase Purine metabolism EC:2.7.1.40
   dGDP(2-) + proton + phosphoenolpyruvate → dGTP + pyruvate  (cytosol)
   Genes: HGNC:9020

33. pyruvate dehydrogenase, EC 1.2.1, 1.2.1.51, 1.2.4.1
   coenzyme A(4-) + NAD(1-) + pyruvate → acetyl-CoA(4-) + carbon dioxide + NADH(2-)  (mitochondrion)
   Genes: (HGNC:21350 and HGNC:2896 and HGNC:2898 and HGNC:8806 and HGNC:8808) or (HGNC:21350 and HGNC:2896 and HGNC:2898 and HGNC:8807 and HGNC:8808)

34. Phosphoenolpyruvate carboxykinase (GTP), EC 4.1.1.32
   GTP(4-) + oxaloacetate(2-) → carbon dioxide + GDP(3-) + phosphoenolpyruvate  (mitochondrion)
   Genes: HGNC:8724 or HGNC:8725

35. (S)-Lactate:NAD+ oxidoreductase Glycolysis / Gluconeogenesis / Pyruvate metabolism EC:1.1.1.27
   (S)-lactate + NAD(1-) ⇌ proton + NADH(2-) + pyruvate  (peroxisome)
   Genes: HGNC:6535 or HGNC:6541

36. sn-Glycerol-3-phosphate:NAD+ 2-oxidoreductase Glycerophospholipid metabolism EC:1.1.1.8, EC 1.1.1.94
   sn-glycerol 3-phosphate(2-) + NAD(1-) ⇌ glycerone phosphate(2-) + proton + NADH(2-)  (peroxisome)
   Genes: HGNC:4455

37. Glycolysis / Glyconeogenesis EC:2.7.1.1
   D-glucopyranose + ITP(3-) → D-glucopyranose 6-phosphate(2-) + proton + IDP(3-)  (cytosol)
   Genes: HGNC:4195 or HGNC:4922 or HGNC:4923 or HGNC:4925

38. glycerol-3-phosphate dehydrogenase (FAD), mitochondrial, EC 1.1.99.5
   FAD [mitochondrion] + sn-glycerol 3-phosphate(2-) [cytosol] → glycerone phosphate(2-) [cytosol] + FADH2(2-) [mitochondrion]
   Genes: HGNC:4456

39. Carbamoyl phosphate phosphotransferase, endoplasmic reticulum
   carbamoyl phosphate(2-) + D-glucopyranose + proton → carbon dioxide + D-glucopyranose 6-phosphate(2-) + ammonium  (endoplasmic reticulum)
   Genes: HGNC:24861 or HGNC:28906 or HGNC:4056

40. glucose-6-phosphate phosphatase, edoplasmic reticular, EC 3.1.3.58, 3.1.3.9
   D-glucopyranose 6-phosphate(2-) + water → D-glucopyranose + hydrogenphosphate  (endoplasmic reticulum)
   Genes: HGNC:24861 or HGNC:28906 or HGNC:4056

Subsystem: Glycolysis/gluconeogenesis